One subsystem of KBase model GCF_000058485.1, a genome-scale metabolic model of Frankia alni ACN14a: 6 reactions and 7 genes.
The model file names no subsystems; reactions are grouped by the subsystem or pathway that their identifiers have in BiGG, VMH, KEGG or MetaCyc, so a group may be only a fragment of its pathway.

- H2O + NAD + D-Erythrose4-phosphate -> NADH + 2 H+ + 4-Phosphoerythronate in the cytosol. D-erythrose 4-phosphate:NAD+ oxidoreductase (EC 1.2.1.72), encoded by FRAAL_RS20060.
- H2O + O2 + Pyridoxamine phosphate -> NH3 + Pyridoxal phosphate + H2O2 in the cytosol. Pyridoxamine-5'-phosphate:oxygen oxidoreductase (deaminating) (EC 1.4.3.5), encoded by FRAAL_RS00510.
- H2O + 4-(Phosphonooxy)-threonine -> Phosphate + 4-Hydroxy-L-threonine in the cytosol. O-Phospho-4-hydroxy-L-threonine phospho-lyase (adding water) (EC 4.2.3.1), encoded by FRAAL_RS29255 and FRAAL_RS25910.
- L-Glutamine + Glyceraldehyde3-phosphate + D-Ribulose5-phosphate -> 3 H2O + Phosphate + Pyridoxal phosphate + L-Glutamate + H+ in the cytosol. Pyridoxal 5-phosphate synthase, encoded by FRAAL_RS09325 or FRAAL_RS09320.
- 2-Oxoglutarate + 4-(Phosphonooxy)-threonine <-> L-Glutamate + 2-Oxo-3-hydroxy-4-phosphobutanoate in the cytosol. O-Phospho-4-hydroxy-L-threonine:2-oxoglutarate aminotransferase (EC 2.6.1.52), encoded by FRAAL_RS00525.
- O2 + Pyridoxine phosphate -> Pyridoxal phosphate + H2O2 in the cytosol. Pyridoxine 5-phosphate:oxygen oxidoreductase (deaminating) (EC 1.4.3.5), encoded by FRAAL_RS00510.

Genes: FRAAL_RS20060, FRAAL_RS00510, FRAAL_RS29255, FRAAL_RS25910, FRAAL_RS09325, FRAAL_RS09320, FRAAL_RS00525

Subsystem: Vitamin B6 metabolism